# Fatty acid metabolism - Candidatus Electrothrix communis
KEGG pathway ecom01212
Organism: Candidatus Electrothrix communis (Prokaryotes > Bacteria > Thermodesulfobacteriota > Electrothrix)
The steps and any description are KEGG's general ones. This genome's genes are matched to them by orthology.
Class: Pathway map

[Fatty acid biosynthesis, elongation (module M00083, complete in this genome)]
Step 1: Acetyl-[acyl-carrier protein] + Malonyl-[acyl-carrier protein] => Acetoacetyl-[acp]. Acetyl-[acyl-carrier protein] + Malonyl-[acyl-carrier protein] <=> Acetoacetyl-[acp] + CO2 + Acyl-carrier protein (R04355, EC 2.3.1.179, 2.3.1.41). Catalysed by 3-oxoacyl-[acyl-carrier-protein] synthase I: fabB (QTN59_02430), QTN59_15835; 3-oxoacyl-[acyl-carrier-protein] synthase II: fabF (QTN59_14185), QTN59_14400, QTN59_14440, QTN59_14445, QTN59_15735.
Step 2: Acetoacetyl-[acp] => (3R)-3-Hydroxybutanoyl-[acyl-carrier protein]. (3R)-3-Hydroxybutanoyl-[acyl-carrier protein] + NADP+ <=> Acetoacetyl-[acp] + NADPH + H+ (R04533, EC 1.1.1.100). Catalysed by 3-oxoacyl-[acyl-carrier protein] reductase: QTN59_09435, fabG (QTN59_13045), fabG (QTN59_14195), QTN59_15080, fabG (QTN59_16995), QTN59_18950.
Step 3: (3R)-3-Hydroxybutanoyl-[acyl-carrier protein] => But-2-enoyl-[acyl-carrier protein]. (3R)-3-Hydroxybutanoyl-[acyl-carrier protein] <=> But-2-enoyl-[acyl-carrier protein] + H2O (R04428, EC 4.2.1.59). Catalysed by 3-hydroxyacyl-[acyl-carrier-protein] dehydratase: fabZ (QTN59_01975), fabZ (QTN59_13050).
Step 4: But-2-enoyl-[acyl-carrier protein] => Butyryl-[acp]. Butyryl-[acp] + NAD+ <=> But-2-enoyl-[acyl-carrier protein] + NADH + H+ (R04429, EC 1.3.1.9). Catalysed by enoyl-[acyl-carrier protein] reductase I: QTN59_13055. Alternatively: Butyryl-[acp] + NADP+ <=> But-2-enoyl-[acyl-carrier protein] + NADPH + H+ (R04430, EC 1.3.1.10, 1.3.1.104). Catalysed by enoyl-[acyl-carrier protein] reductase I: QTN59_13055; enoyl-[acyl-carrier protein] reductase III: fabL (QTN59_07475).
Step 5: Butyryl-[acp] + Malonyl-[acyl-carrier protein] => 3-Oxohexanoyl-[acp]. Butyryl-[acp] + Malonyl-[acyl-carrier protein] <=> 3-Oxohexanoyl-[acp] + CO2 + Acyl-carrier protein (R04952, EC 2.3.1.179, 2.3.1.41). Catalysed by 3-oxoacyl-[acyl-carrier-protein] synthase I: fabB, QTN59_15835; 3-oxoacyl-[acyl-carrier-protein] synthase II: fabF, QTN59_14400, QTN59_14440, QTN59_14445, QTN59_15735.
Step 6: 3-Oxohexanoyl-[acp] => (3R)-3-Hydroxyhexanoyl-[acyl-carrier protein]. (3R)-3-Hydroxyhexanoyl-[acyl-carrier protein] + NADP+ <=> 3-Oxohexanoyl-[acp] + NADPH + H+ (R04953, EC 1.1.1.100). Catalysed by 3-oxoacyl-[acyl-carrier protein] reductase: QTN59_09435, fabG, QTN59_15080, QTN59_18950.
Step 7: (3R)-3-Hydroxyhexanoyl-[acyl-carrier protein] => trans-Hex-2-enoyl-[acp]. (3R)-3-Hydroxyhexanoyl-[acyl-carrier protein] <=> trans-Hex-2-enoyl-[acp] + H2O (R04954, EC 4.2.1.59). Catalysed by 3-hydroxyacyl-[acyl-carrier-protein] dehydratase: fabZ.
Step 8: trans-Hex-2-enoyl-[acp] => Hexanoyl-[acp]. Hexanoyl-[acp] + NAD+ <=> trans-Hex-2-enoyl-[acp] + NADH + H+ (R04955, EC 1.3.1.9). Catalysed by enoyl-[acyl-carrier protein] reductase I: QTN59_13055. Alternatively: Hexanoyl-[acp] + NADP+ <=> trans-Hex-2-enoyl-[acp] + NADPH + H+ (R04956, EC 1.3.1.10, 1.3.1.104). Catalysed by enoyl-[acyl-carrier protein] reductase I: QTN59_13055; enoyl-[acyl-carrier protein] reductase III: fabL.
Step 9: Hexanoyl-[acp] + Malonyl-[acyl-carrier protein] => 3-Oxooctanoyl-[acp]. Hexanoyl-[acp] + Malonyl-[acyl-carrier protein] <=> 3-Oxooctanoyl-[acp] + CO2 + Acyl-carrier protein (R04957, EC 2.3.1.179, 2.3.1.41). Catalysed by 3-oxoacyl-[acyl-carrier-protein] synthase I: fabB, QTN59_15835; 3-oxoacyl-[acyl-carrier-protein] synthase II: fabF, QTN59_14400, QTN59_14440, QTN59_14445, QTN59_15735.
Step 10: 3-Oxooctanoyl-[acp] => (3R)-3-Hydroxyoctanoyl-[acyl-carrier protein]. (3R)-3-Hydroxyoctanoyl-[acyl-carrier protein] + NADP+ <=> 3-Oxooctanoyl-[acp] + NADPH + H+ (R04536, EC 1.1.1.100). Catalysed by 3-oxoacyl-[acyl-carrier protein] reductase: QTN59_09435, fabG, QTN59_15080, QTN59_18950.
Step 11: (3R)-3-Hydroxyoctanoyl-[acyl-carrier protein] => trans-Oct-2-enoyl-[acp]. (3R)-3-Hydroxyoctanoyl-[acyl-carrier protein] <=> trans-Oct-2-enoyl-[acp] + H2O (R04537, EC 4.2.1.59). Catalysed by 3-hydroxyacyl-[acyl-carrier-protein] dehydratase: fabZ.
Step 12: trans-Oct-2-enoyl-[acp] => Octanoyl-[acp]. Octanoyl-[acp] + NAD+ <=> trans-Oct-2-enoyl-[acp] + NADH + H+ (R04958, EC 1.3.1.9). Catalysed by enoyl-[acyl-carrier protein] reductase I: QTN59_13055. Alternatively: Octanoyl-[acp] + NADP+ <=> trans-Oct-2-enoyl-[acp] + NADPH + H+ (R04959, EC 1.3.1.10, 1.3.1.104). Catalysed by enoyl-[acyl-carrier protein] reductase I: QTN59_13055; enoyl-[acyl-carrier protein] reductase III: fabL.
Step 13: Octanoyl-[acp] + Malonyl-[acyl-carrier protein] => 3-Oxodecanoyl-[acp]. Octanoyl-[acp] + Malonyl-[acyl-carrier protein] <=> 3-Oxodecanoyl-[acp] + CO2 + Acyl-carrier protein (R04960, EC 2.3.1.179, 2.3.1.41). Catalysed by 3-oxoacyl-[acyl-carrier-protein] synthase I: fabB, QTN59_15835; 3-oxoacyl-[acyl-carrier-protein] synthase II: fabF, QTN59_14400, QTN59_14440, QTN59_14445, QTN59_15735.
Step 14: 3-Oxodecanoyl-[acp] => (3R)-3-Hydroxydecanoyl-[acyl-carrier protein]. (3R)-3-Hydroxydecanoyl-[acyl-carrier protein] + NADP+ <=> 3-Oxodecanoyl-[acp] + NADPH (R04534, EC 1.1.1.100). Catalysed by 3-oxoacyl-[acyl-carrier protein] reductase: QTN59_09435, fabG, QTN59_15080, QTN59_18950.
Step 15: (3R)-3-Hydroxydecanoyl-[acyl-carrier protein] => trans-Dec-2-enoyl-[acp]. (3R)-3-Hydroxydecanoyl-[acyl-carrier protein] <=> trans-Dec-2-enoyl-[acp] + H2O (R04535, EC 4.2.1.59). Catalysed by 3-hydroxyacyl-[acyl-carrier-protein] dehydratase: fabZ.
Step 16: trans-Dec-2-enoyl-[acp] => Decanoyl-[acp]. Decanoyl-[acp] + NAD+ <=> trans-Dec-2-enoyl-[acp] + NADH + H+ (R04961, EC 1.3.1.9). Catalysed by enoyl-[acyl-carrier protein] reductase I: QTN59_13055. Alternatively: Decanoyl-[acp] + NADP+ <=> trans-Dec-2-enoyl-[acp] + NADPH + H+ (R04962, EC 1.3.1.10, 1.3.1.104). Catalysed by enoyl-[acyl-carrier protein] reductase I: QTN59_13055; enoyl-[acyl-carrier protein] reductase III: fabL.
Step 17: Decanoyl-[acp] + Malonyl-[acyl-carrier protein] => 3-Oxododecanoyl-[acp]. Decanoyl-[acp] + Malonyl-[acyl-carrier protein] <=> 3-Oxododecanoyl-[acp] + CO2 + Acyl-carrier protein (R04963, EC 2.3.1.179, 2.3.1.41). Catalysed by 3-oxoacyl-[acyl-carrier-protein] synthase I: fabB, QTN59_15835; 3-oxoacyl-[acyl-carrier-protein] synthase II: fabF, QTN59_14400, QTN59_14440, QTN59_14445, QTN59_15735.
Step 18: 3-Oxododecanoyl-[acp] => (3R)-3-Hydroxydodecanoyl-[acyl-carrier protein]. (3R)-3-Hydroxydodecanoyl-[acyl-carrier protein] + NADP+ <=> 3-Oxododecanoyl-[acp] + NADPH + H+ (R04964, EC 1.1.1.100). Catalysed by 3-oxoacyl-[acyl-carrier protein] reductase: QTN59_09435, fabG, QTN59_15080, QTN59_18950.
Step 19: (3R)-3-Hydroxydodecanoyl-[acyl-carrier protein] => trans-Dodec-2-enoyl-[acp]. (3R)-3-Hydroxydodecanoyl-[acyl-carrier protein] <=> trans-Dodec-2-enoyl-[acp] + H2O (R04965, EC 4.2.1.59). Catalysed by 3-hydroxyacyl-[acyl-carrier-protein] dehydratase: fabZ.
Step 20: trans-Dodec-2-enoyl-[acp] => Dodecanoyl-[acyl-carrier protein]. Dodecanoyl-[acyl-carrier protein] + NAD+ <=> trans-Dodec-2-enoyl-[acp] + NADH + H+ (R04724, EC 1.3.1.9). Catalysed by enoyl-[acyl-carrier protein] reductase I: QTN59_13055. Alternatively: Dodecanoyl-[acyl-carrier protein] + NADP+ <=> trans-Dodec-2-enoyl-[acp] + NADPH + H+ (R04725, EC 1.3.1.10, 1.3.1.104). Catalysed by enoyl-[acyl-carrier protein] reductase I: QTN59_13055; enoyl-[acyl-carrier protein] reductase III: fabL.
Step 21: Dodecanoyl-[acyl-carrier protein] + Malonyl-[acyl-carrier protein] => 3-Oxotetradecanoyl-[acp]. Dodecanoyl-[acyl-carrier protein] + Malonyl-[acyl-carrier protein] <=> 3-Oxotetradecanoyl-[acp] + CO2 + Acyl-carrier protein (R04726, EC 2.3.1.179, 2.3.1.41). Catalysed by 3-oxoacyl-[acyl-carrier-protein] synthase I: fabB, QTN59_15835; 3-oxoacyl-[acyl-carrier-protein] synthase II: fabF, QTN59_14400, QTN59_14440, QTN59_14445, QTN59_15735.
Step 22: 3-Oxotetradecanoyl-[acp] => (3R)-3-Hydroxytetradecanoyl-[acyl-carrier protein]. (3R)-3-Hydroxytetradecanoyl-[acyl-carrier protein] + NADP+ <=> 3-Oxotetradecanoyl-[acp] + NADPH + H+ (R04566, EC 1.1.1.100). Catalysed by 3-oxoacyl-[acyl-carrier protein] reductase: QTN59_09435, fabG, QTN59_15080, QTN59_18950.
Step 23: (3R)-3-Hydroxytetradecanoyl-[acyl-carrier protein] => trans-Tetradec-2-enoyl-[acp]. (3R)-3-Hydroxytetradecanoyl-[acyl-carrier protein] <=> trans-Tetradec-2-enoyl-[acp] + H2O (R04568, EC 4.2.1.59). Catalysed by 3-hydroxyacyl-[acyl-carrier-protein] dehydratase: fabZ.
Step 24: trans-Tetradec-2-enoyl-[acp] => Tetradecanoyl-[acp]. Tetradecanoyl-[acp] + NAD+ <=> trans-Tetradec-2-enoyl-[acp] + NADH + H+ (R04966, EC 1.3.1.9). Catalysed by enoyl-[acyl-carrier protein] reductase I: QTN59_13055. Alternatively: Tetradecanoyl-[acp] + NADP+ <=> trans-Tetradec-2-enoyl-[acp] + NADPH + H+ (R04967, EC 1.3.1.10, 1.3.1.104). Catalysed by enoyl-[acyl-carrier protein] reductase I: QTN59_13055; enoyl-[acyl-carrier protein] reductase III: fabL.
Step 25: Tetradecanoyl-[acp] + Malonyl-[acyl-carrier protein] => 3-Oxohexadecanoyl-[acp]. Tetradecanoyl-[acp] + Malonyl-[acyl-carrier protein] <=> 3-Oxohexadecanoyl-[acp] + CO2 + Acyl-carrier protein (R04968, EC 2.3.1.179, 2.3.1.41). Catalysed by 3-oxoacyl-[acyl-carrier-protein] synthase I: fabB, QTN59_15835; 3-oxoacyl-[acyl-carrier-protein] synthase II: fabF, QTN59_14400, QTN59_14440, QTN59_14445, QTN59_15735.
Step 26: 3-Oxohexadecanoyl-[acp] => (3R)-3-Hydroxypalmitoyl-[acyl-carrier protein]. (3R)-3-Hydroxypalmitoyl-[acyl-carrier protein] + NADP+ <=> 3-Oxohexadecanoyl-[acp] + NADPH + H+ (R04543, EC 1.1.1.100). Catalysed by 3-oxoacyl-[acyl-carrier protein] reductase: QTN59_09435, fabG, QTN59_15080, QTN59_18950.
Step 27: (3R)-3-Hydroxypalmitoyl-[acyl-carrier protein] => trans-Hexadec-2-enoyl-[acp]. (3R)-3-Hydroxypalmitoyl-[acyl-carrier protein] <=> trans-Hexadec-2-enoyl-[acp] + H2O (R04544, EC 4.2.1.59). Catalysed by 3-hydroxyacyl-[acyl-carrier-protein] dehydratase: fabZ.
Step 28: trans-Hexadec-2-enoyl-[acp] => Hexadecanoyl-[acp]. Hexadecanoyl-[acp] + NAD+ <=> trans-Hexadec-2-enoyl-[acp] + NADH + H+ (R04969, EC 1.3.1.9). Catalysed by enoyl-[acyl-carrier protein] reductase I: QTN59_13055. Alternatively: Hexadecanoyl-[acp] + NADP+ <=> trans-Hexadec-2-enoyl-[acp] + NADPH + H+ (R04970, EC 1.3.1.10, 1.3.1.104). Catalysed by enoyl-[acyl-carrier protein] reductase I: QTN59_13055; enoyl-[acyl-carrier protein] reductase III: fabL.

[Fatty acid biosynthesis, initiation (module M00082, partly present)]
Step 1: Acetyl-CoA => Malonyl-CoA. ATP + Acetyl-CoA + HCO3- <=> ADP + Orthophosphate + Malonyl-CoA (R00742, EC 6.4.1.2). Catalysed by acetyl-CoA carboxylase carboxyl transferase subunit alpha: QTN59_06560.
Step 2: Malonyl-CoA => Malonyl-[acyl-carrier protein]. Malonyl-CoA + Acyl-carrier protein <=> CoA + Malonyl-[acyl-carrier protein] (R01626, EC 2.3.1.39). Catalysed by [acyl-carrier-protein] S-malonyltransferase: fabD (QTN59_21355).
Step 3: From the substrate of step 1: Acetyl-CoA => Acetyl-[acyl-carrier protein]. Reaction R01624. No gene is listed for this step.
Step 4: Acetyl-[acyl-carrier protein] + Malonyl-[acyl-carrier protein] => Acetoacetyl-[acp]. Reaction R04355 (fabB, QTN59_15835, fabF, QTN59_14400, QTN59_14440, QTN59_14445, QTN59_15735), as in step 1 of module M00083.
* Alternative to steps 3-4: Acetyl-CoA + Malonyl-[acyl-carrier protein] => Acetoacetyl-[acp]. Acetyl-CoA + Malonyl-[acyl-carrier protein] <=> Acetoacetyl-[acp] + CoA + CO2 (R10707, EC 2.3.1.180). Catalysed by 3-oxoacyl-[acyl-carrier-protein] synthase III: QTN59_14215, QTN59_15135, QTN59_17260.

[Further reactions]
* Hexadecanoic acid => Palmitoyl-CoA. ATP + Hexadecanoic acid + CoA <=> AMP + Palmitoyl-CoA + Diphosphate (R01280, EC 6.2.1.3). Catalysed by long-chain-fatty-acid---CoA ligase: QTN59_02975, QTN59_03855.
* Hexadecanoyl-[acp] => 3-Oxostearoyl-[acp]. Hexadecanoyl-[acp] + Malonyl-[acyl-carrier protein] <=> 3-Oxostearoyl-[acp] + Acyl-carrier protein + CO2 (R07762, EC 2.3.1.179, 2.3.1.41). Catalysed by 3-oxoacyl-[acyl-carrier-protein] synthase I: fabB, QTN59_15835; 3-oxoacyl-[acyl-carrier-protein] synthase II: fabF, QTN59_14400, QTN59_14440, QTN59_14445, QTN59_15735.
* 3-Oxostearoyl-[acp] => (3R)-3-Hydroxyoctadecanoyl-[acyl-carrier protein]. 3-Oxostearoyl-[acp] + NADPH + H+ <=> (3R)-3-Hydroxyoctadecanoyl-[acyl-carrier protein] + NADP+ (R07763, EC 1.1.1.100). Catalysed by 3-oxoacyl-[acyl-carrier protein] reductase: QTN59_09435, fabG, QTN59_15080, QTN59_18950.
* (3R)-3-Hydroxyoctadecanoyl-[acyl-carrier protein] => (2E)-Octadecenoyl-[acp]. (3R)-3-Hydroxyoctadecanoyl-[acyl-carrier protein] <=> (2E)-Octadecenoyl-[acp] + H2O (R07764, EC 2.3.1.-, 4.2.1.-). Catalysed by 3-hydroxyacyl-[acyl-carrier-protein] dehydratase: fabZ.
* (2E)-Octadecenoyl-[acp] => Octadecanoyl-[acyl-carrier protein]. (2E)-Octadecenoyl-[acp] + NADH + H+ <=> Octadecanoyl-[acyl-carrier protein] + NAD+ (R07765, EC 1.3.1.9). Catalysed by enoyl-[acyl-carrier protein] reductase I: QTN59_13055.

[Modules complete in this genome]
* beta-Oxidation, acyl-CoA synthesis (M00086)
* Fatty acid biosynthesis, elongation (M00083)
